Cardiolipin Biosynthesis CL(i-15:0/19:0/i-20:0/25:0) (PW334041)

Organism: Mus musculus
Category: Metabolic
Propagated by homology from PW247590

Summary:
Cardiolipin (CL) is an important component of the inner mitochondrial membrane where it constitutes about 20% of the total lipid composition. It is essential for the optimal function of numerous enzymes that are involved in mitochondrial energy metabolism (Wikipedia). Cardiolipin biosynthesis occurs mainly in the mitochondria, but there also exists an alternative synthesis route for CDP-diacylglycerol that takes place in the endoplasmic reticulum. This second route may supplement this pathway. All membrane-localized enzymes are coloured dark green in the image. First, dihydroxyacetone phosphate (or glycerone phosphate) from glycolysis is used by the cytosolic enzyme glycerol-3-phosphate dehydrogenase [NAD(+)] to synthesize sn-glycerol 3-phosphate. Second, the mitochondrial outer membrane enzyme glycerol-3-phosphate acyltransferase esterifies an acyl-group to the sn-1 position of sn-glycerol 3-phosphate to form 1-acyl-sn-glycerol 3-phosphate (lysophosphatidic acid or LPA). Third, the enzyme 1-acyl-sn-glycerol-3-phosphate acyltransferase converts LPA into phosphatidic acid (PA or 1,2-diacyl-sn-glycerol 3-phosphate) by esterifying an acyl-group to the sn-2 position of the glycerol backbone. PA is then transferred to the inner mitochondrial membrane to continue cardiolipin synthesis. Fourth, magnesium-dependent phosphatidate cytidylyltransferase catalyzes the conversion of PA into CDP-diacylglycerol. Fifth, CDP-diacylglycerol--glycerol-3-phosphate 3-phosphatidyltransferase synthesizes phosphatidylglycerophosphate (PGP). Sixth, phosphatidylglycerophosphatase and protein-tyrosine phosphatase dephosphorylates PGP to form phosphatidylglycerol (PG). Last, cardiolipin synthase catalyzes the synthesis of cardiolipin by transferring a phosphatidyl group from a second CDP-diacylglycerol to PG. It requires a divalent metal cation cofactor.

Reactions among these elements:
1. Dihydroxyacetone phosphate + NADH => Glycerol 3-phosphate + NAD; catalyst: Glycerol-3-phosphate dehydrogenase [NAD(+)], cytoplasmic (Gpd1)
2. Isopentadecanoyl-CoA + Glycerol 3-phosphate => Coenzyme A + LysoPA(i-15:0/0:0); catalyst: Glycerol-3-phosphate acyltransferase

Proteins:
Glycerol-3-phosphate dehydrogenase [NAD(+)], cytoplasmic (Gpd1, P13707); Glycerol-3-phosphate dehydrogenase [NAD(+)], cytoplasmic (Gpd1, Q5DTS5); 1-Acyl-sn-glycerol-3-phosphate acyltransferase epsilon (Agpat5, Q9D1E8); 1-acyl-sn-glycerol-3-phosphate acyltransferase epsilon (Agpat5, Q8CGN6); Phosphatidate cytidylyltransferase 2 (Cds2, Q99L43); Phosphatidate cytidylyltransferase 2 (Cds2, Q6NSU1); CDP-diacylglycerol--glycerol-3-phosphate 3-phosphatidyltransferase, mitochondrial (Pgs1, Q8BHF7); CDP-diacylglycerol--glycerol-3-phosphate 3-phosphatidyltransferase, mitochondrial (Pgs1, Q8R4R7); Phosphatidylglycerophosphatase and protein-tyrosine phosphatase 1 (Ptpmt1, Q66GT5); Phosphatidylglycerophosphatase and protein-tyrosine phosphatase 1 (Ptpmt1, Q9D622); Glycerol-3-phosphate acyltransferase; Cardiolipin synthase

Genes in the diagram:
Gpam, Crls1

Metabolites:
Coenzyme A; Cytidine monophosphate; Cytidine triphosphate; Dihydroxyacetone phosphate; Glycerol 3-phosphate; Hydrogen Ion; Isopentadecanoyl-CoA; LysoPA(i-15:0/0:0); NAD; NADH; Nonadecanoyl-CoA; PG(16:0/16:0); Phosphate; Pyrophosphate; Water